beta-Alanine metabolism in Bifidobacterium longum subsp. infantis
Subsystem of Bifidobacterium longum infantis ATCC 15697 (SysBioengLab/iLR578), a genome-scale metabolic model of Bifidobacterium longum subsp. infantis. It holds 3 reactions and 1 gene.

- 4-Aminobutanal + H2O + NAD+ => 4-Aminobutanoate + 2 H+ + NADH in the cytoplasm. Aminobutyraldehyde Dehydrogenase (EC 1.2.1.-, 1.2.1.19, 1.2.1.3), encoded by Blon_1961.
- 4-Aminobutanal + H2O + NADP+ <=> 4-Aminobutanoate + 2 H+ + NADPH in the cytoplasm. 4-Aminobutyraldehyde:nad[c]+ oxidoreductase (EC 1.2.1.3), encoded by Blon_1961.
- L-aspartate(1-) + H+ => beta-alanine + CO2 in the cytoplasm. Aspartate 1-Decarboxylase (EC 4.1.1.11, 4.1.1.15), no gene assigned.